One subsystem of AGORA2 Salmonella enterica subsp enterica serovar Heidelberg str CFSAN00326, a genome-scale metabolic model of Salmonella enterica subsp enterica serovar Heidelberg str CFSAN00326, version 2.01: 16 reactions and 19 genes.

reaction | equation | compartment | EC | gene rule | PMID
arabinose-5-phosphate isomerase | D-ribulose 5-phosphate(2-) ⇌ D-Arabinose 5-phosphate | cytosol | 5.3.1.13 | CFSAN00326_RS32120 | -
altronate hydrolase | D-Altronate → 2-Dehydro-3-deoxy-D-gluconate + H2O | cytosol | 4.2.1.7 | CFSAN00326_RS44250 | -
2-dehydro-3-deoxygluconokinase | 2-Dehydro-3-deoxy-D-gluconate + ATP → 2-Dehydro-3-deoxy-D-gluconate 6-phosphate + ADP + H+ | cytosol | 2.7.1.178, 2.7.1.45 | CFSAN00326_RS30795 | -
L-arabinose isomerase | L-arabinose ⇌ L-Ribulose | cytosol | 5.3.1.4 | CFSAN00326_RS39710 | -
glucuronate isomerase (D-glucuronate) | D-glucuronate ⇌ D-Fructuronate | cytosol | 5.3.1.12 | CFSAN00326_RS32750 | -
Mannonate oxidoreductase | D-Mannonate + NAD+ ⇌ D-Fructuronate + H+ + NADH | cytosol | 1.1.1.57 | CFSAN00326_RS42375 or CFSAN00326_RS32745 or CFSAN00326_RS32485 | -
glucuronate isomerase (D-galacturonate) | D-Galacturonate ⇌ D-Tagaturonate | cytosol | 5.3.1.12 | CFSAN00326_RS32750 | -
3-keto-L-gulonate 6-phosphate decarboxylase | 3-keto-L-gulonate-6-phosphate + H+ → CO2 + L-Xylulose 5-phosphate | cytosol | 4.1.1.85 | CFSAN00326_RS25070 | -
L-ribulose-5-phosphate 3-epimerase | L-Ribulose 5-phosphate ⇌ L-Xylulose 5-phosphate | cytosol | 5.1.3.22, 5.-.-.- | 1182168.3.1070_38.peg or 1182168.3.1261_38.peg or 1182168.3.2592_38.peg or 1182168.3.4018_38.peg | -
Lacaldehyde reductase (R-propane-1,2-diol forming), NADPH | H+ + (R)-lactaldehyde + NADPH ⇌ (R)-propane-1,2-diol + NADP+ | cytosol | 1.1.1.21 | CFSAN00326_RS34365 | -
D-mannonate hydrolyase | D-Mannonate → 2-Dehydro-3-deoxy-D-gluconate + H2O | cytosol | 4.2.1.8 | CFSAN00326_RS32740 | -
L-ribulose-phosphate 4-epimerase | L-Ribulose 5-phosphate ⇌ D-xylulose 5-phosphate(2-) | cytosol | 5.1.3.4 | CFSAN00326_RS39715 | -
Rhamnulokinase | ATP + L-xylulose ⇌ ADP + H+ + L-Xylulose 1-phosphate | cytosol | 2.7.1.5 | CFSAN00326_RS29445 | -
xylose isomerase | aldehydo-D-xylose ⇌ D-xylulose | cytosol | 5.3.1.5 | CFSAN00326_RS31045 | -
3-Dehydro-L-gulonate:NAD+ 2-oxidoreductase | 3-dehydro-L-gulonate + NADP+ ⇌ (4R,5S)-4,5,6-trihydroxy-2,3-dioxohexanoate + H+ + NADPH | cytosol | 1.1.1.130 | CFSAN00326_RS31080 | -
2,3 dioxo-L-gulonate reductase | (4R,5S)-4,5,6-trihydroxy-2,3-dioxohexanoate + H+ + NADH → 3-dehydro-L-gulonate + NAD+ | cytosol | 1.1.1.- | CFSAN00326_RS31080 | -

Genes: CFSAN00326_RS31080, CFSAN00326_RS32120, CFSAN00326_RS44250, CFSAN00326_RS39710, CFSAN00326_RS30795, CFSAN00326_RS32750, CFSAN00326_RS25070, CFSAN00326_RS34365, CFSAN00326_RS42375, CFSAN00326_RS32745, CFSAN00326_RS32485, CFSAN00326_RS32740, 1182168.3.1070_38.peg, 1182168.3.1261_38.peg, 1182168.3.2592_38.peg, 1182168.3.4018_38.peg, CFSAN00326_RS39715, CFSAN00326_RS29445, CFSAN00326_RS31045

Subsystem: Pentose and glucuronate interconversions